Male whole body metabolic reconstruction, Harvetta. (Digital-Metabolic-Twin-Centre/gpuGEM): Transport, biofluid (part 68 of 78)
Organism: Homo sapiens
19248 reactions and 3 genes.

16149. EX_lca3s(e) (Gall) (Gall_EX_lca3s[bdG]_[bd])
   Lithocholic acid 3-sulfate [bdG] => Lithocholic acid 3-sulfate [bd]

16150. BileDuct_EX_Gall_lca3s[bd]_[luSI]
   Lithocholic acid 3-sulfate [bd] => Lithocholic acid 3-sulfate [luSI] Closed in the default model.

16151. SI_EX_Gall_lca3s[luSI]_[luLI]
   Lithocholic acid 3-sulfate [luSI] => Lithocholic acid 3-sulfate [luLI]

16152. LI_EX_Gall_lca3s[luLI]_[fe]
   Lithocholic acid 3-sulfate [luLI] => Lithocholic acid 3-sulfate [fe]

16153. EX_udca3s(e) (Gall) (Gall_EX_udca3s[bdG]_[bd])
   Ursodeoxycholic acid 3-sulfate [bdG] => Ursodeoxycholic acid 3-sulfate [bd]

16154. BileDuct_EX_Gall_udca3s[bd]_[luSI]
   Ursodeoxycholic acid 3-sulfate [bd] => Ursodeoxycholic acid 3-sulfate [luSI] Closed in the default model.

16155. SI_EX_Gall_udca3s[luSI]_[luLI]
   Ursodeoxycholic acid 3-sulfate [luSI] => Ursodeoxycholic acid 3-sulfate [luLI]

16156. LI_EX_Gall_udca3s[luLI]_[fe]
   Ursodeoxycholic acid 3-sulfate [luLI] => Ursodeoxycholic acid 3-sulfate [fe]

16157. EX_tca3s(e) (Gall) (Gall_EX_tca3s[bdG]_[bd])
   Taurocholic acid 3-sulfate [bdG] => Taurocholic acid 3-sulfate [bd]

16158. BileDuct_EX_Gall_tca3s[bd]_[luSI]
   Taurocholic acid 3-sulfate [bd] => Taurocholic acid 3-sulfate [luSI] Closed in the default model.

16159. SI_EX_Gall_tca3s[luSI]_[luLI]
   Taurocholic acid 3-sulfate [luSI] => Taurocholic acid 3-sulfate [luLI]

16160. LI_EX_Gall_tca3s[luLI]_[fe]
   Taurocholic acid 3-sulfate [luLI] => Taurocholic acid 3-sulfate [fe]

16161. EX_tcdca3s(e) (Gall) (Gall_EX_tcdca3s[bdG]_[bd])
   Taurochenodeoxycholic acid 3-sulfate [bdG] => Taurochenodeoxycholic acid 3-sulfate [bd]

16162. BileDuct_EX_Gall_tcdca3s[bd]_[luSI]
   Taurochenodeoxycholic acid 3-sulfate [bd] => Taurochenodeoxycholic acid 3-sulfate [luSI] Closed in the default model.

16163. SI_EX_Gall_tcdca3s[luSI]_[luLI]
   Taurochenodeoxycholic acid 3-sulfate [luSI] => Taurochenodeoxycholic acid 3-sulfate [luLI]

16164. LI_EX_Gall_tcdca3s[luLI]_[fe]
   Taurochenodeoxycholic acid 3-sulfate [luLI] => Taurochenodeoxycholic acid 3-sulfate [fe]

16165. EX_tdca3s(e) (Gall) (Gall_EX_tdca3s[bdG]_[bd])
   Taurodeoxycholic acid 3-sulfate [bdG] => Taurodeoxycholic acid 3-sulfate [bd]

16166. BileDuct_EX_Gall_tdca3s[bd]_[luSI]
   Taurodeoxycholic acid 3-sulfate [bd] => Taurodeoxycholic acid 3-sulfate [luSI] Closed in the default model.

16167. SI_EX_Gall_tdca3s[luSI]_[luLI]
   Taurodeoxycholic acid 3-sulfate [luSI] => Taurodeoxycholic acid 3-sulfate [luLI]

16168. LI_EX_Gall_tdca3s[luLI]_[fe]
   Taurodeoxycholic acid 3-sulfate [luLI] => Taurodeoxycholic acid 3-sulfate [fe]

16169. EX_tudca3s(e) (Gall) (Gall_EX_tudca3s[bdG]_[bd])
   Tauroursodeoxycholic acid 3-sulfate [bdG] => Tauroursodeoxycholic acid 3-sulfate [bd]

16170. BileDuct_EX_Gall_tudca3s[bd]_[luSI]
   Tauroursodeoxycholic acid 3-sulfate [bd] => Tauroursodeoxycholic acid 3-sulfate [luSI] Closed in the default model.

16171. SI_EX_Gall_tudca3s[luSI]_[luLI]
   Tauroursodeoxycholic acid 3-sulfate [luSI] => Tauroursodeoxycholic acid 3-sulfate [luLI]

16172. LI_EX_Gall_tudca3s[luLI]_[fe]
   Tauroursodeoxycholic acid 3-sulfate [luLI] => Tauroursodeoxycholic acid 3-sulfate [fe]

16173. EX_gca3s(e) (Gall) (Gall_EX_gca3s[bdG]_[bd])
   Glycocholic acid 3-sulfate [bdG] => Glycocholic acid 3-sulfate [bd]

16174. BileDuct_EX_Gall_gca3s[bd]_[luSI]
   Glycocholic acid 3-sulfate [bd] => Glycocholic acid 3-sulfate [luSI] Closed in the default model.

16175. SI_EX_Gall_gca3s[luSI]_[luLI]
   Glycocholic acid 3-sulfate [luSI] => Glycocholic acid 3-sulfate [luLI]

16176. LI_EX_Gall_gca3s[luLI]_[fe]
   Glycocholic acid 3-sulfate [luLI] => Glycocholic acid 3-sulfate [fe]

16177. EX_gcdca3s(e) (Gall) (Gall_EX_gcdca3s[bdG]_[bd])
   Glycochenodeoxycholic acid 3-sulfate [bdG] => Glycochenodeoxycholic acid 3-sulfate [bd]

16178. BileDuct_EX_Gall_gcdca3s[bd]_[luSI]
   Glycochenodeoxycholic acid 3-sulfate [bd] => Glycochenodeoxycholic acid 3-sulfate [luSI] Closed in the default model.

16179. SI_EX_Gall_gcdca3s[luSI]_[luLI]
   Glycochenodeoxycholic acid 3-sulfate [luSI] => Glycochenodeoxycholic acid 3-sulfate [luLI]

16180. LI_EX_Gall_gcdca3s[luLI]_[fe]
   Glycochenodeoxycholic acid 3-sulfate [luLI] => Glycochenodeoxycholic acid 3-sulfate [fe]

16181. EX_gdca3s(e) (Gall) (Gall_EX_gdca3s[bdG]_[bd])
   Glycodeoxycholic acid 3-sulfate [bdG] => Glycodeoxycholic acid 3-sulfate [bd]

16182. BileDuct_EX_Gall_gdca3s[bd]_[luSI]
   Glycodeoxycholic acid 3-sulfate [bd] => Glycodeoxycholic acid 3-sulfate [luSI] Closed in the default model.

16183. SI_EX_Gall_gdca3s[luSI]_[luLI]
   Glycodeoxycholic acid 3-sulfate [luSI] => Glycodeoxycholic acid 3-sulfate [luLI]

16184. LI_EX_Gall_gdca3s[luLI]_[fe]
   Glycodeoxycholic acid 3-sulfate [luLI] => Glycodeoxycholic acid 3-sulfate [fe]

16185. EX_gudca3s(e) (Gall) (Gall_EX_gudca3s[bdG]_[bd])
   Glycoursodeoxycholic acid 3-sulfate [bdG] => Glycoursodeoxycholic acid 3-sulfate [bd]

16186. BileDuct_EX_Gall_gudca3s[bd]_[luSI]
   Glycoursodeoxycholic acid 3-sulfate [bd] => Glycoursodeoxycholic acid 3-sulfate [luSI] Closed in the default model.

16187. SI_EX_Gall_gudca3s[luSI]_[luLI]
   Glycoursodeoxycholic acid 3-sulfate [luSI] => Glycoursodeoxycholic acid 3-sulfate [luLI]

16188. LI_EX_Gall_gudca3s[luLI]_[fe]
   Glycoursodeoxycholic acid 3-sulfate [luLI] => Glycoursodeoxycholic acid 3-sulfate [fe]

16189. Exchange reaction for (24S)-24-Hydroxycholesterol-24glucuronide 3-sulfate (Gall_EX_xol24oh24g3s[bdG]_[bd])
   (24S)-24-Hydroxycholesterol-24glucuronide 3-sulfate [bdG] => (24S)-24-Hydroxycholesterol-24glucuronide 3-sulfate [bd]

16190. BileDuct_EX_Gall_xol24oh24g3s[bd]_[luSI]
   (24S)-24-Hydroxycholesterol-24glucuronide 3-sulfate [bd] => (24S)-24-Hydroxycholesterol-24glucuronide 3-sulfate [luSI] Closed in the default model.

16191. SI_EX_Gall_xol24oh24g3s[luSI]_[luLI]
   (24S)-24-Hydroxycholesterol-24glucuronide 3-sulfate [luSI] => (24S)-24-Hydroxycholesterol-24glucuronide 3-sulfate [luLI]

16192. LI_EX_Gall_xol24oh24g3s[luLI]_[fe]
   (24S)-24-Hydroxycholesterol-24glucuronide 3-sulfate [luLI] => (24S)-24-Hydroxycholesterol-24glucuronide 3-sulfate [fe]

16193. sIEC_EX_oh1[luI]_[luSI]
   Hydroxide [luI] <=> Hydroxide [luSI]

16194. SI_EX_oh1[luSI]_[luLI]
   Hydroxide [luSI] => Hydroxide [luLI]

16195. LI_EX_oh1[luLI]_[fe]
   Hydroxide [luLI] => Hydroxide [fe]

16196. Exchange of L-Citrulline (sIEC) (sIEC_EX_citr_L[bpI]_[bp])
   Citrulline [bpI] => Citrulline [bp]

16197. sIEC_EX_slfcys[bpI]_[bp]
   Cysteine-S-sulfate [bpI] => Cysteine-S-sulfate [bp]

16198. Exchange of Clupanodonic Acid (Docosapentaenoic (N-3)) (sIEC) (sIEC_EX_cl[bpI]_[bp])
   Chloride ion [bpI] => Chloride ion [bp]

16199. Exchange of Clupanodonic Acid (Docosapentaenoic (N-3)) (Liver) (Liver_EX_cl[bpL]_[bp])
   Chloride ion [bp] => Chloride ion [bpL]

16200. Exchange of D-Glucose (sIEC) (sIEC_EX_glc_D[bpI]_[bp])
   D-Glucose [bpI] => D-Glucose [bp]

16201. Exchange of Heme (sIEC) (sIEC_EX_pheme[bpI]_[bp])
   Heme [bpI] => Heme [bp]

16202. Liver_pheme[bpL]_[bp]
   Heme [bp] => Heme [bpL]

16203. Exchange of Heme (Liver) (Liver_EX_pheme[bpL]_[bp])
   Heme [bp] => Heme [bpL]

16204. sIEC_EX_ser_D[bpI]_[bp]
   D-Serine [bpI] => D-Serine [bp]

16205. Liver_ser_D[bpL]_[bp]
   D-Serine [bp] => D-Serine [bpL]

16206. Liver_EX_ser_D[bpL]_[bp]
   D-Serine [bp] => D-Serine [bpL]

16207. Colon_EX_nh4(e)_[bc]
   Ammonia [bc] => Ammonia [extracellular space]

16208. Colon_EX_pi(e)_[bc]
   Phosphate [bc] => Phosphate [extracellular space]

16209. Colon_EX_amp(e)_[bc]
   AMP [bc] => AMP [extracellular space]

16210. Colon_EX_h2o2(e)_[bc]
   Hydrogen peroxide [bc] => Hydrogen peroxide [extracellular space]

16211. Colon_EX_M02467[luC]_[luLI]
   "1,1-Dimethylbiguanide" [luC] <=> "1,1-Dimethylbiguanide" [luLI]

16212. LI_EX_M02467[luLI]_[fe]
   "1,1-Dimethylbiguanide" [luLI] => "1,1-Dimethylbiguanide" [fe]

16213. Exchange of Sodium (Colon) (Colon_EX_na1[bpC]_[bp])
   Sodium [bpC] => Sodium [bp]

16214. Exchange of 2-Oxoglutarate (Colon) (Colon_EX_akg[bpC]_[bp])
   Oxoglutaric acid [bpC] => Oxoglutaric acid [bp]

16215. Exchange of 2-Oxoglutarate (Liver) (Liver_EX_akg[bpL]_[bp])
   Oxoglutaric acid [bp] => Oxoglutaric acid [bpL]

16216. Colon_EX_2hydog[bpC]_[bp]
   2-Hydroxy-Glutarate [bpC] => 2-Hydroxy-Glutarate [bp]

16217. Liver_2hydog[bpL]_[bp]
   2-Hydroxy-Glutarate [bp] => 2-Hydroxy-Glutarate [bpL]

16218. Liver_EX_2hydog[bpL]_[bp]
   2-Hydroxy-Glutarate [bp] => 2-Hydroxy-Glutarate [bpL]

16219. Exchange of 3, 4-Dihydroxyphenylethanol (Colon) (Colon_EX_34dhpe[bpC]_[bp])
   Hydroxytyrosol [bpC] => Hydroxytyrosol [bp]

16220. Exchange of 3, 4-Dihydroxyphenylethanol (Liver) (Liver_EX_34dhpe[bpL]_[bp])
   Hydroxytyrosol [bp] => Hydroxytyrosol [bpL]

16221. Exchange of Clupanodonic Acid (Docosapentaenoic (N-3)) (Colon) (Colon_EX_cl[bpC]_[bp])
   Chloride ion [bpC] => Chloride ion [bp]

16222. Exchange of Sulfate (Colon) (Colon_EX_so4[bpC]_[bp])
   Sulfate [bpC] => Sulfate [bp]

16223. Exchange of Glycocholate (Colon) (Colon_EX_gchola[bpC]_[bp])
   Glycocholic acid [bpC] => Glycocholic acid [bp]

16224. Exchange of CholesterolExchange of Cholesterol Sulfate (Colon) (Colon_EX_chsterol[bpC]_[bp])
   Cholesterol [bpC] => Cholesterol [bp]

16225. Exchange of Chondroitin Sulfate C (Galnac6S-Glca) Proteoglycan (Colon) (Colon_EX_cspg_c[bpC]_[bp])
   Chondroitin Sulfate C (GalNac6S-Glca) Proteoglycan [bpC] => Chondroitin Sulfate C (GalNac6S-Glca) Proteoglycan [bp]

16226. Exchange of R Total 2 Position (Colon) (Colon_EX_Rtotal2[bpC]_[bp])
   R Total 2 Position [bpC] => R Total 2 Position [bp]

16227. Exchange of R Total 2 Position (Liver) (Liver_EX_Rtotal2[bpL]_[bp])
   R Total 2 Position [bp] => R Total 2 Position [bpL]

16228. Exchange of Folate (Colon) (Colon_EX_fol[bpC]_[bp])
   Folic acid [bpC] => Folic acid [bp]

16229. Exchange of Folate (Liver) (Liver_EX_fol[bpL]_[bp])
   Folic acid [bp] => Folic acid [bpL]

16230. Exchange of Keratan Sulfate Ii (Core 2-Linked) (Colon) (Colon_EX_ksii_core2[bpC]_[bp])
   Keratan Sulfate Ii (Core 2-Linked) [bpC] => Keratan Sulfate Ii (Core 2-Linked) [bp]

16231. Exchange of Phosphatidylcholine (Homo Sapiens) (Colon) (Colon_EX_pchol_hs[bpC]_[bp])
   Phosphatidylcholine [bpC] => Phosphatidylcholine [bp]

16232. Colon_EX_slfcys[bpC]_[bp]
   Cysteine-S-sulfate [bpC] => Cysteine-S-sulfate [bp]

16233. Liver_EX_nh4(e)_[bc]
   Ammonia [extracellular space] <=> Ammonia [bc]

16234. Liver_EX_glc_D(e)_[bc]
   D-Glucose [extracellular space] => D-Glucose [bc]

16235. Liver_EX_amp(e)_[bc]
   AMP [extracellular space] <=> AMP [bc]

16236. Liver_EX_cl(e)_[bc]
   Chloride ion [extracellular space] <=> Chloride ion [bc]

16237. sIEC_EX_cl(e)_[bc]
   Chloride ion [bc] => Chloride ion [extracellular space]

16238. Colon_EX_cl(e)_[bc]
   Chloride ion [bc] => Chloride ion [extracellular space]

16239. Gall_EX_cl(e)_[bc]
   Chloride ion [bc] => Chloride ion [extracellular space]

16240. Pancreas_EX_cl(e)_[bc]
   Chloride ion [bc] => Chloride ion [extracellular space]

16241. Kidney_EX_cl(e)_[bc]
   Chloride ion [bc] => Chloride ion [extracellular space]

16242. Spleen_EX_cl(e)_[bc]
   Chloride ion [bc] => Chloride ion [extracellular space]

16243. Lung_EX_cl(e)_[bc]
   Chloride ion [extracellular space] <=> Chloride ion [bc]

16244. Muscle_EX_cl(e)_[bc]
   Chloride ion [extracellular space] <=> Chloride ion [bc]

16245. Skin_EX_cl(e)_[bc]
   Chloride ion [extracellular space] <=> Chloride ion [bc]

16246. Adipocytes_EX_cl(e)_[bc]
   Chloride ion [extracellular space] <=> Chloride ion [bc]

16247. Retina_EX_cl(e)_[bc]
   Chloride ion [extracellular space] <=> Chloride ion [bc]

16248. Heart_EX_cl(e)_[bc]
   Chloride ion [extracellular space] <=> Chloride ion [bc]

16249. Agland_EX_cl(e)_[bc]
   Chloride ion [extracellular space] <=> Chloride ion [bc]

16250. Urinarybladder_EX_cl(e)_[bc]
   Chloride ion [extracellular space] <=> Chloride ion [bc]

16251. Thyroidgland_EX_cl(e)_[bc]
   Chloride ion [extracellular space] <=> Chloride ion [bc]

16252. Pthyroidgland_EX_cl(e)_[bc]
   Chloride ion [extracellular space] <=> Chloride ion [bc]

16253. Stomach_EX_cl(e)_[bc]
   Chloride ion [extracellular space] <=> Chloride ion [bc]

16254. Ovary_EX_cl(e)_[bc]
   Chloride ion [extracellular space] <=> Chloride ion [bc]

16255. Uterus_EX_cl(e)_[bc]
   Chloride ion [extracellular space] <=> Chloride ion [bc]

16256. Breast_EX_cl(e)_[bc]
   Chloride ion [extracellular space] <=> Chloride ion [bc]

16257. Cervix_EX_cl(e)_[bc]
   Chloride ion [extracellular space] <=> Chloride ion [bc]

16258. Bcells_EX_cl(e)_[bc]
   Chloride ion [extracellular space] <=> Chloride ion [bc]

16259. CD4Tcells_EX_cl(e)_[bc]
   Chloride ion [extracellular space] <=> Chloride ion [bc]

16260. Nkcells_EX_cl(e)_[bc]
   Chloride ion [extracellular space] <=> Chloride ion [bc]

16261. Monocyte_EX_cl(e)_[bc]
   Chloride ion [extracellular space] <=> Chloride ion [bc]

16262. Platelet_EX_cl(e)_[bc]
   Chloride ion [extracellular space] <=> Chloride ion [bc]

16263. RBC_EX_cl(e)_[bc]
   Chloride ion [extracellular space] <=> Chloride ion [bc]

16264. Liver_EX_o2s(e)_[bc]
   Superoxide [extracellular space] => Superoxide [bc]

16265. Liver_EX_ser_D(e)_[bc]
   D-Serine [extracellular space] <=> D-Serine [bc]

16266. sIEC_EX_ser_D(e)_[bc]
   D-Serine [bc] => D-Serine [extracellular space]

16267. Colon_EX_ser_D(e)_[bc]
   D-Serine [bc] => D-Serine [extracellular space]

16268. Pancreas_EX_ser_D(e)_[bc]
   D-Serine [bc] => D-Serine [extracellular space]

16269. Kidney_EX_ser_D(e)_[bc]
   D-Serine [bc] => D-Serine [extracellular space]

16270. Lung_EX_ser_D(e)_[bc]
   D-Serine [extracellular space] <=> D-Serine [bc]

16271. Muscle_EX_ser_D(e)_[bc]
   D-Serine [extracellular space] <=> D-Serine [bc]

16272. Heart_EX_ser_D(e)_[bc]
   D-Serine [extracellular space] <=> D-Serine [bc]

16273. Bcells_EX_ser_D(e)_[bc]
   D-Serine [extracellular space] <=> D-Serine [bc]

16274. Nkcells_EX_ser_D(e)_[bc]
   D-Serine [extracellular space] <=> D-Serine [bc]

16275. Liver_EX_utp(e)_[bc]
   Uridine triphosphate [extracellular space] <=> Uridine triphosphate [bc]

16276. Colon_EX_utp(e)_[bc]
   Uridine triphosphate [bc] => Uridine triphosphate [extracellular space]

16277. Kidney_EX_utp(e)_[bc]
   Uridine triphosphate [bc] => Uridine triphosphate [extracellular space]

16278. Liver_EX_dtdp(e)_[bc]
   dTDP [extracellular space] <=> dTDP [bc]

16279. Breast_EX_dtdp(e)_[bc]
   dTDP [extracellular space] <=> dTDP [bc]

16280. Adipocytes_EX_dtdp(e)_[bc]
   dTDP [extracellular space] <=> dTDP [bc]

16281. Liver_EX_HC02199(e)_[bc]
   Glutathionyl-Leuc4 [extracellular space] <=> Glutathionyl-Leuc4 [bc]

16282. Kidney_EX_HC02199(e)_[bc]
   Glutathionyl-Leuc4 [bc] => Glutathionyl-Leuc4 [extracellular space]

16283. Lung_EX_HC02199(e)_[bc]
   Glutathionyl-Leuc4 [extracellular space] <=> Glutathionyl-Leuc4 [bc]

16284. Retina_EX_HC02199(e)_[bc]
   Glutathionyl-Leuc4 [extracellular space] <=> Glutathionyl-Leuc4 [bc]

16285. Cervix_EX_HC02199(e)_[bc]
   Glutathionyl-Leuc4 [extracellular space] <=> Glutathionyl-Leuc4 [bc]

16286. Bcells_EX_HC02199(e)_[bc]
   Glutathionyl-Leuc4 [extracellular space] <=> Glutathionyl-Leuc4 [bc]

16287. Liver_EX_HC02200(e)_[bc]
   "1-(S-Glutathionyl)-2,4-Dinitrobenzene" [extracellular space] <=> "1-(S-Glutathionyl)-2,4-Dinitrobenzene" [bc]

16288. Kidney_EX_HC02200(e)_[bc]
   "1-(S-Glutathionyl)-2,4-Dinitrobenzene" [bc] => "1-(S-Glutathionyl)-2,4-Dinitrobenzene" [extracellular space]

16289. Kidney_EX_HC02200(e)_[u]
   "1-(S-Glutathionyl)-2,4-Dinitrobenzene" [extracellular space] => "1-(S-Glutathionyl)-2,4-Dinitrobenzene" [compartment u]

16290. Spleen_EX_HC02200(e)_[bc]
   "1-(S-Glutathionyl)-2,4-Dinitrobenzene" [bc] => "1-(S-Glutathionyl)-2,4-Dinitrobenzene" [extracellular space]

16291. Lung_EX_HC02200(e)_[bc]
   "1-(S-Glutathionyl)-2,4-Dinitrobenzene" [extracellular space] <=> "1-(S-Glutathionyl)-2,4-Dinitrobenzene" [bc]

16292. Heart_EX_HC02200(e)_[bc]
   "1-(S-Glutathionyl)-2,4-Dinitrobenzene" [extracellular space] <=> "1-(S-Glutathionyl)-2,4-Dinitrobenzene" [bc]

16293. Pancreas_EX_HC02200(e)_[bc]
   "1-(S-Glutathionyl)-2,4-Dinitrobenzene" [bc] => "1-(S-Glutathionyl)-2,4-Dinitrobenzene" [extracellular space]

16294. Muscle_EX_HC02200(e)_[bc]
   "1-(S-Glutathionyl)-2,4-Dinitrobenzene" [extracellular space] <=> "1-(S-Glutathionyl)-2,4-Dinitrobenzene" [bc]

16295. Stomach_EX_HC02200(e)_[bc]
   "1-(S-Glutathionyl)-2,4-Dinitrobenzene" [extracellular space] <=> "1-(S-Glutathionyl)-2,4-Dinitrobenzene" [bc]

16296. Liver_EX_HC02201(e)_[bc]
   S-Glutathionyl-Ethacrynic-Acid [extracellular space] <=> S-Glutathionyl-Ethacrynic-Acid [bc]

16297. Pancreas_EX_HC02201(e)_[bc]
   S-Glutathionyl-Ethacrynic-Acid [bc] => S-Glutathionyl-Ethacrynic-Acid [extracellular space]

16298. Lung_EX_HC02201(e)_[bc]
   S-Glutathionyl-Ethacrynic-Acid [extracellular space] <=> S-Glutathionyl-Ethacrynic-Acid [bc]

16299. Skin_EX_HC02201(e)_[bc]
   S-Glutathionyl-Ethacrynic-Acid [extracellular space] <=> S-Glutathionyl-Ethacrynic-Acid [bc]

16300. Agland_EX_HC02201(e)_[bc]
   S-Glutathionyl-Ethacrynic-Acid [extracellular space] <=> S-Glutathionyl-Ethacrynic-Acid [bc]

16301. Urinarybladder_EX_HC02201(e)_[bc]
   S-Glutathionyl-Ethacrynic-Acid [extracellular space] <=> S-Glutathionyl-Ethacrynic-Acid [bc]

16302. Cervix_EX_HC02201(e)_[bc]
   S-Glutathionyl-Ethacrynic-Acid [extracellular space] <=> S-Glutathionyl-Ethacrynic-Acid [bc]

16303. Nkcells_EX_HC02201(e)_[bc]
   S-Glutathionyl-Ethacrynic-Acid [extracellular space] <=> S-Glutathionyl-Ethacrynic-Acid [bc]

16304. Platelet_EX_HC02201(e)_[bc]
   S-Glutathionyl-Ethacrynic-Acid [extracellular space] <=> S-Glutathionyl-Ethacrynic-Acid [bc]

16305. Breast_EX_HC02201(e)_[bc]
   S-Glutathionyl-Ethacrynic-Acid [extracellular space] <=> S-Glutathionyl-Ethacrynic-Acid [bc]

16306. Liver_EX_zn2(e)_[bc]
   Zinc (II) ion [extracellular space] <=> Zinc (II) ion [bc]

16307. Colon_EX_zn2(e)_[bc]
   Zinc (II) ion [bc] => Zinc (II) ion [extracellular space]

16308. Kidney_EX_zn2(e)_[bc]
   Zinc (II) ion [bc] => Zinc (II) ion [extracellular space]

16309. Kidney_EX_zn2(e)_[u]
   Zinc (II) ion [extracellular space] => Zinc (II) ion [compartment u]

16310. Lung_EX_zn2(e)_[bc]
   Zinc (II) ion [extracellular space] <=> Zinc (II) ion [bc]

16311. Muscle_EX_zn2(e)_[bc]
   Zinc (II) ion [extracellular space] <=> Zinc (II) ion [bc]

16312. Skin_EX_zn2(e)_[bc]
   Zinc (II) ion [extracellular space] <=> Zinc (II) ion [bc]

16313. Retina_EX_zn2(e)_[bc]
   Zinc (II) ion [extracellular space] <=> Zinc (II) ion [bc]

16314. Agland_EX_zn2(e)_[bc]
   Zinc (II) ion [extracellular space] <=> Zinc (II) ion [bc]

16315. Thyroidgland_EX_zn2(e)_[bc]
   Zinc (II) ion [extracellular space] <=> Zinc (II) ion [bc]

16316. Stomach_EX_zn2(e)_[bc]
   Zinc (II) ion [extracellular space] <=> Zinc (II) ion [bc]

16317. Ovary_EX_zn2(e)_[bc]
   Zinc (II) ion [extracellular space] <=> Zinc (II) ion [bc]

16318. Uterus_EX_zn2(e)_[bc]
   Zinc (II) ion [extracellular space] <=> Zinc (II) ion [bc]

16319. Cervix_EX_zn2(e)_[bc]
   Zinc (II) ion [extracellular space] <=> Zinc (II) ion [bc]

16320. Monocyte_EX_zn2(e)_[bc]
   Zinc (II) ion [extracellular space] <=> Zinc (II) ion [bc]

16321. Platelet_EX_zn2(e)_[bc]
   Zinc (II) ion [extracellular space] <=> Zinc (II) ion [bc]

16322. RBC_EX_zn2(e)_[bc]
   Zinc (II) ion [extracellular space] <=> Zinc (II) ion [bc]

16323. Pancreas_EX_zn2(e)_[bc]
   Zinc (II) ion [bc] => Zinc (II) ion [extracellular space]

16324. Liver_EX_HC02187(e)_[bc]
   Reverse-triiodthyronine [extracellular space] <=> Reverse-triiodthyronine [bc]

16325. Lung_EX_HC02187(e)_[bc]
   Reverse-triiodthyronine [extracellular space] <=> Reverse-triiodthyronine [bc]

16326. Liver_EX_HC02208(e)_[bc]
   Prostaglandin D1 [extracellular space] <=> Prostaglandin D1 [bc]

16327. Colon_EX_HC02208(e)_[bc]
   Prostaglandin D1 [bc] => Prostaglandin D1 [extracellular space]

16328. Liver_EX_HC02210(e)_[bc]
   Prostaglandin D3 [extracellular space] <=> Prostaglandin D3 [bc]

16329. Colon_EX_HC02210(e)_[bc]
   Prostaglandin D3 [bc] => Prostaglandin D3 [extracellular space]

16330. Liver_EX_HC02214(e)_[bc]
   Prostaglandin F1a [extracellular space] <=> Prostaglandin F1a [bc]

16331. Colon_EX_HC02214(e)_[bc]
   Prostaglandin F1a [bc] => Prostaglandin F1a [extracellular space]

16332. Liver_EX_HC02216(e)_[bc]
   Prostaglandin F2b [extracellular space] <=> Prostaglandin F2b [bc]

16333. Colon_EX_HC02216(e)_[bc]
   Prostaglandin F2b [bc] => Prostaglandin F2b [extracellular space]

16334. Liver_EX_HC02217(e)_[bc]
   Prostaglandin G2 [extracellular space] <=> Prostaglandin G2 [bc]

16335. Colon_EX_HC02217(e)_[bc]
   Prostaglandin G2 [bc] => Prostaglandin G2 [extracellular space]

16336. Liver_EX_4hpro_LT(e)_[bc]
   4-Hydroxyproline [extracellular space] <=> 4-Hydroxyproline [bc]

16337. Colon_EX_4hpro_LT(e)_[bc]
   4-Hydroxyproline [bc] => 4-Hydroxyproline [extracellular space]

16338. Pancreas_EX_4hpro_LT(e)_[bc]
   4-Hydroxyproline [bc] => 4-Hydroxyproline [extracellular space]

16339. Kidney_EX_4hpro_LT(e)_[bc]
   4-Hydroxyproline [bc] => 4-Hydroxyproline [extracellular space]

16340. Exchange of Hydroxy Proline (from[e] toblood) (Kidney_EX_4hpro_LT(e)_[u])
   4-Hydroxyproline [extracellular space] => 4-Hydroxyproline [compartment u]

16341. Spleen_EX_4hpro_LT(e)_[bc]
   4-Hydroxyproline [bc] => 4-Hydroxyproline [extracellular space]

16342. Muscle_EX_4hpro_LT(e)_[bc]
   4-Hydroxyproline [extracellular space] <=> 4-Hydroxyproline [bc]

16343. Uterus_EX_4hpro_LT(e)_[bc]
   4-Hydroxyproline [extracellular space] <=> 4-Hydroxyproline [bc]

16344. Cervix_EX_4hpro_LT(e)_[bc]
   4-Hydroxyproline [extracellular space] <=> 4-Hydroxyproline [bc]

16345. Liver_EX_oh1(e)_[bc]
   Hydroxide [extracellular space] <=> Hydroxide [bc]

16346. Colon_EX_oh1(e)_[bc]
   Hydroxide [bc] => Hydroxide [extracellular space]

16347. Gall_EX_oh1(e)_[bc]
   Hydroxide [bc] => Hydroxide [extracellular space]

16348. Kidney_EX_oh1(e)_[bc]
   Hydroxide [bc] => Hydroxide [extracellular space]

16349. Kidney_EX_oh1(e)_[u]
   Hydroxide [extracellular space] => Hydroxide [compartment u]

16350. Lung_EX_oh1(e)_[bc]
   Hydroxide [extracellular space] <=> Hydroxide [bc]

16351. Retina_EX_oh1(e)_[bc]
   Hydroxide [extracellular space] <=> Hydroxide [bc]

16352. Heart_EX_oh1(e)_[bc]
   Hydroxide [extracellular space] <=> Hydroxide [bc]

16353. Urinarybladder_EX_oh1(e)_[bc]
   Hydroxide [extracellular space] <=> Hydroxide [bc]

16354. Thyroidgland_EX_oh1(e)_[bc]
   Hydroxide [extracellular space] <=> Hydroxide [bc]

16355. Stomach_EX_oh1(e)_[bc]
   Hydroxide [extracellular space] <=> Hydroxide [bc]

16356. Monocyte_EX_oh1(e)_[bc]
   Hydroxide [extracellular space] <=> Hydroxide [bc]

16357. Muscle_EX_oh1(e)_[bc]
   Hydroxide [extracellular space] <=> Hydroxide [bc]

16358. Uterus_EX_oh1(e)_[bc]
   Hydroxide [extracellular space] <=> Hydroxide [bc]

16359. Breast_EX_oh1(e)_[bc]
   Hydroxide [extracellular space] <=> Hydroxide [bc]

16360. Bcells_EX_oh1(e)_[bc]
   Hydroxide [extracellular space] <=> Hydroxide [bc]

16361. CD4Tcells_EX_oh1(e)_[bc]
   Hydroxide [extracellular space] <=> Hydroxide [bc]

16362. Liver_EX_CE1297(e)_[bc]
   8-Dehydrocholesterol [extracellular space] <=> 8-Dehydrocholesterol [bc]

16363. Kidney_EX_CE1297(e)_[bc]
   8-Dehydrocholesterol [bc] => 8-Dehydrocholesterol [extracellular space]

16364. Kidney_EX_CE1297(e)_[u]
   8-Dehydrocholesterol [extracellular space] => 8-Dehydrocholesterol [compartment u]

16365. Liver_EX_CE2537(e)_[bc]
   15(S)-Hydroxyeicosatrienoic acid [extracellular space] <=> 15(S)-Hydroxyeicosatrienoic acid [bc]

16366. Colon_EX_CE2537(e)_[bc]
   15(S)-Hydroxyeicosatrienoic acid [bc] => 15(S)-Hydroxyeicosatrienoic acid [extracellular space]

16367. Pancreas_EX_CE2537(e)_[bc]
   15(S)-Hydroxyeicosatrienoic acid [bc] => 15(S)-Hydroxyeicosatrienoic acid [extracellular space]

16368. Kidney_EX_CE2537(e)_[bc]
   15(S)-Hydroxyeicosatrienoic acid [bc] => 15(S)-Hydroxyeicosatrienoic acid [extracellular space]

16369. Kidney_EX_CE2537(e)_[u]
   15(S)-Hydroxyeicosatrienoic acid [extracellular space] => 15(S)-Hydroxyeicosatrienoic acid [compartment u]

16370. Lung_EX_CE2537(e)_[bc]
   15(S)-Hydroxyeicosatrienoic acid [extracellular space] <=> 15(S)-Hydroxyeicosatrienoic acid [bc]

16371. Muscle_EX_CE2537(e)_[bc]
   15(S)-Hydroxyeicosatrienoic acid [extracellular space] <=> 15(S)-Hydroxyeicosatrienoic acid [bc]

16372. Skin_EX_CE2537(e)_[bc]
   15(S)-Hydroxyeicosatrienoic acid [extracellular space] <=> 15(S)-Hydroxyeicosatrienoic acid [bc]

16373. Adipocytes_EX_CE2537(e)_[bc]
   15(S)-Hydroxyeicosatrienoic acid [extracellular space] <=> 15(S)-Hydroxyeicosatrienoic acid [bc]

16374. Heart_EX_CE2537(e)_[bc]
   15(S)-Hydroxyeicosatrienoic acid [extracellular space] <=> 15(S)-Hydroxyeicosatrienoic acid [bc]

16375. Agland_EX_CE2537(e)_[bc]
   15(S)-Hydroxyeicosatrienoic acid [extracellular space] <=> 15(S)-Hydroxyeicosatrienoic acid [bc]

16376. Urinarybladder_EX_CE2537(e)_[bc]
   15(S)-Hydroxyeicosatrienoic acid [extracellular space] <=> 15(S)-Hydroxyeicosatrienoic acid [bc]

16377. Liver_EX_tetdeca511ac(e)_[bc]
   "Cia-5,8, Tetradecadienoic Acid" [extracellular space] <=> "Cia-5,8, Tetradecadienoic Acid" [bc]

16378. Kidney_EX_tetdeca511ac(e)_[bc]
   "Cia-5,8, Tetradecadienoic Acid" [bc] => "Cia-5,8, Tetradecadienoic Acid" [extracellular space]

16379. Kidney_EX_tetdeca511ac(e)_[u]
   "Cia-5,8, Tetradecadienoic Acid" [extracellular space] => "Cia-5,8, Tetradecadienoic Acid" [compartment u]

16380. Liver_EX_C05769(e)_[bc]
   Coproporphyrin I [extracellular space] <=> Coproporphyrin I [bc]

16381. Kidney_EX_C05769(e)_[bc]
   Coproporphyrin I [bc] => Coproporphyrin I [extracellular space]

16382. Liver_EX_selmeth(e)_[bc]
   Selenomethionine [extracellular space] <=> Selenomethionine [bc]

16383. Colon_EX_selmeth(e)_[bc]
   Selenomethionine [bc] => Selenomethionine [extracellular space]

16384. Pancreas_EX_selmeth(e)_[bc]
   Selenomethionine [bc] => Selenomethionine [extracellular space]

16385. Kidney_EX_selmeth(e)_[bc]
   Selenomethionine [bc] => Selenomethionine [extracellular space]

16386. Kidney_EX_selmeth(e)_[u]
   Selenomethionine [extracellular space] => Selenomethionine [compartment u]

16387. Lung_EX_selmeth(e)_[bc]
   Selenomethionine [extracellular space] <=> Selenomethionine [bc]

16388. Muscle_EX_selmeth(e)_[bc]
   Selenomethionine [extracellular space] <=> Selenomethionine [bc]

16389. Heart_EX_selmeth(e)_[bc]
   Selenomethionine [extracellular space] <=> Selenomethionine [bc]

16390. Uterus_EX_selmeth(e)_[bc]
   Selenomethionine [extracellular space] <=> Selenomethionine [bc]

16391. Liver_EX_34dhpe(e)_[bc]
   Hydroxytyrosol [extracellular space] <=> Hydroxytyrosol [bc]

16392. Colon_EX_34dhpe(e)_[bc]
   Hydroxytyrosol [bc] => Hydroxytyrosol [extracellular space]

16393. Kidney_EX_34dhpe(e)_[bc]
   Hydroxytyrosol [bc] => Hydroxytyrosol [extracellular space]

16394. Kidney EX 34dhpe(c) [u] (Kidney_EX_34dhpe(e)_[u])
   Hydroxytyrosol [extracellular space] => Hydroxytyrosol [compartment u]

16395. Exchange of Sodium (Liver) (Liver_EX_na1[bdL]_[bd])
   Sodium [bdL] => Sodium [bd] Closed in the default model.

16396. Exchange of Hydrogen PeroxideExchange of HyaluronanExchange of Hyaluronan Biosynthesis, Precursor 1Exchange of BicarbonateExchange of Hexadecanoate (N-C16:0)Exchange of Hexadecenoate (N-C16:1)Exchange of 4, 17 Dihydroxy EstradiolExchange of Hexacosanoate (N-C26:0)Exchange of HistamineExchange of L-HomoserineExchange of HeptadecanoateExchange of Heparan Sulfate ProteoglycanExchange of HypotaurineExchange of L-HomocysteineExchangeExchange of Palmitoleoyl-CarnitineExchange of Heptadecanoyl Thanolamide (C17:0)Exchange of Hexadecenoyl Ethanolamide, C16:1-Ethanolamide (Delta 9)Exchange of HexadecanediocacidExchange of HomogentisateExchange of HomocarnosineExchange of HomocitrullineExchange of HexanoateExchange of HisArgCysExchange of HisArgSerExchange of HisAspExchange of HisCysCysExchange of HisGlnAlaExchange of HisGluExchange of HisGluGlnExchange of HisGlyLysExchange of HisHisLysExchange of HisLysAlaExchange of HisLysGluExchange of HisLysIleExchange of HisLysThrExchange of HisLysValExchange of HisMetExchange of HisMetGlnExchange of HisPheArgExchange of HisProLysExchange of HisTrpHisExchange of HomovanillateExchange of Hexanoate (N-C6:0)Exchange of ProtonExchange of WaterExchange of L-HistidineExchange of HypoxanthineExchange of Hexanoyl-GlycineExchange of 7, 10, 13-Hexadecatrienoic AcidExchange of Trans-Delta-2-Heptadecanoic AcidExchange of Trans-Hexadec-2-Enoyl CarnitineExchange of HDL_HsEX_hca24g(e)EX_hca6g(e)EX_hyochol(e) (Liver) (Liver_EX_h[bdL]_[bd])
   Hydrogen Ion [bdL] => Hydrogen Ion [bd] Closed in the default model.

16397. Exchange of Clupanodonic Acid (Docosapentaenoic (N-3)) (Liver) (Liver_EX_cl[bdL]_[bd])
   Chloride ion [bdL] => Chloride ion [bd]

16398. Exchange of Clupanodonic Acid (Docosapentaenoic (N-3)) (BileDuct) (BileDuct_EX_cl[bd]_[luSI])
   Chloride ion [bd] => Chloride ion [luSI] Closed in the default model.

16399. Exchange of Clupanodonic Acid (Docosapentaenoic (N-3)) (SI) (SI_EX_cl[luSI]_[luLI])
   Chloride ion [luSI] => Chloride ion [luLI]

16400. Exchange of Clupanodonic Acid (Docosapentaenoic (N-3)) (LI) (LI_EX_cl[luLI]_[fe])
   Chloride ion [luLI] => Chloride ion [fe]

16401. Exchange of (S)-GlycerateExchange of Glycogen, Structure 2 (Glycogenin-1, 6-{7[1, 4-Glc], 4[1, 4-Glc]})Exchange of Glycogen, Structure 4 (Glycogenin-1, 6-{2[1, 4-Glc], [1, 4-Glc]})Exchange of Glycogen, Structure 5 (Glycogenin-2[1, 4-Glc])Exchange of GlycylglycineExchange of GlycylsarcosineExchange of D-GlyceraldehydeExchange of Glycerophosphoric AcidExchange of D-GlycerateExchange of Glycerol-2-PhosphateExchange of GlycolateExchange of GlyHisAsnExchange of GlyHisLysExchange of GlyLysCysExchange of GlyLysPheExchange of GlytyrLysExchange of GlyValHisExchange of Glycine BetaineExchange of GlycylleucineExchange of GlycylphenylalaineExchange of GlyproExchange of GlycineExchange of Glycerol (Liver) (Liver_EX_gly[bdL]_[bd])
   Glycine [bdL] => Glycine [bd]

16402. Exchange of (S)-GlycerateExchange of Glycogen, Structure 2 (Glycogenin-1, 6-{7[1, 4-Glc], 4[1, 4-Glc]})Exchange of Glycogen, Structure 4 (Glycogenin-1, 6-{2[1, 4-Glc], [1, 4-Glc]})Exchange of Glycogen, Structure 5 (Glycogenin-2[1, 4-Glc])Exchange of GlycylglycineExchange of GlycylsarcosineExchange of D-GlyceraldehydeExchange of Glycerophosphoric AcidExchange of D-GlycerateExchange of Glycerol-2-PhosphateExchange of GlycolateExchange of GlyHisAsnExchange of GlyHisLysExchange of GlyLysCysExchange of GlyLysPheExchange of GlytyrLysExchange of GlyValHisExchange of Glycine BetaineExchange of GlycylleucineExchange of GlycylphenylalaineExchange of GlyproExchange of GlycineExchange of Glycerol (BileDuct) (BileDuct_EX_gly[bd]_[luSI])
   Glycine [bd] => Glycine [luSI] Closed in the default model.

16403. EX_ca24g(e) (Liver) (Liver_EX_ca2[bdL]_[bd])
   Calcium [bdL] => Calcium [bd] Closed in the default model.

16404. EX_ca24g(e) (BileDuct) (BileDuct_EX_ca2[bd]_[luSI])
   Calcium [bd] => Calcium [luSI] Closed in the default model.

16405. EX_ca24g(e) (SI) (SI_EX_ca2[luSI]_[luLI])
   Calcium [luSI] => Calcium [luLI]

16406. EX_ca24g(e) (LI) (LI_EX_ca2[luLI]_[fe])
   Calcium [luLI] => Calcium [fe]

16407. Exchange of N-Formimidoyl-L-GlutamateExchange of Formate (Liver) (Liver_EX_for[bdL]_[bd])
   Formic acid [bdL] => Formic acid [bd]

16408. Exchange of Methylammonium (Liver) (Liver_EX_mma[bdL]_[bd])
   Methylamine [bdL] => Methylamine [bd]

16409. Exchange of Methylammonium (BileDuct) (BileDuct_EX_mma[bd]_[luSI])
   Methylamine [bd] => Methylamine [luSI] Closed in the default model.

16410. Exchange of L-CitrullineExchange of Citrate (Liver) (Liver_EX_cit[bpL]_[bp])
   Citric acid [bp] => Citric acid [bpL]

16411. Exchange of Chondroitin Sulfate B / Dermatan Sulfate (Idoa2S-Galnac4S) Proteoglycan (Liver) (Liver_EX_cspg_b[bpL]_[bp])
   Chondroitin Sulfate B / Dermatan Sulfate (Idoa2S-GalNac4S) Proteoglycan [bp] => Chondroitin Sulfate B / Dermatan Sulfate (Idoa2S-GalNac4S) Proteoglycan [bpL]

16412. Exchange of Thromboxane-B2 (Liver) (Liver_EX_HC02180[bpL]_[bp])
   Thromboxane B2 [bp] => Thromboxane B2 [bpL]

16413. Exchange of Sodium (Gall) (Gall_EX_na1[bdG]_[bd])
   Sodium [bdG] => Sodium [bd]

16414. Exchange of 12-Hydroperoxyeicosa-5, 8, 10, 14-Tetraenoate (Gall) (Gall_EX_12HPET[bdG]_[bd])
   12(S)-HPETE [bdG] => 12(S)-HPETE [bd]

16415. Exchange of 12-Hydroperoxyeicosa-5, 8, 10, 14-Tetraenoate (BileDuct) (BileDuct_EX_12HPET[bd]_[luSI])
   12(S)-HPETE [bd] => 12(S)-HPETE [luSI] Closed in the default model.

16416. Exchange of 2-Oxoglutarate (Gall) (Gall_EX_akg[bdG]_[bd])
   Oxoglutaric acid [bdG] => Oxoglutaric acid [bd]

16417. Exchange of 2-Oxoglutarate (BileDuct) (BileDuct_EX_akg[bd]_[luSI])
   Oxoglutaric acid [bd] => Oxoglutaric acid [luSI] Closed in the default model.

16418. Exchange of Clupanodonic Acid (Docosapentaenoic (N-3)) (Gall) (Gall_EX_cl[bdG]_[bd])
   Chloride ion [bdG] => Chloride ion [bd]

16419. Exchange of Hydrogen PeroxideExchange of Water (Gall) (Gall_EX_h2o[bdG]_[bd])
   H2O [bdG] => H2O [bd]

16420. Exchange of Adenosine (Gall) (Gall_EX_adn[bdG]_[bd])
   Adenosine [bdG] => Adenosine [bd]

16421. Exchange of Adenosine (BileDuct) (BileDuct_EX_adn[bd]_[luSI])
   Adenosine [bd] => Adenosine [luSI] Closed in the default model.

16422. Exchange of (S)-GlycerateExchange of Glycogen, Structure 2 (Glycogenin-1, 6-{7[1, 4-Glc], 4[1, 4-Glc]})Exchange of Glycogen, Structure 4 (Glycogenin-1, 6-{2[1, 4-Glc], [1, 4-Glc]})Exchange of Glycogen, Structure 5 (Glycogenin-2[1, 4-Glc])Exchange of GlycylglycineExchange of GlycylsarcosineExchange of D-GlyceraldehydeExchange of Glycerophosphoric AcidExchange of D-GlycerateExchange of Glycerol-2-PhosphateExchange of GlycolateExchange of GlyHisAsnExchange of GlyHisLysExchange of GlyLysCysExchange of GlyLysPheExchange of GlytyrLysExchange of GlyValHisExchange of Glycine BetaineExchange of GlycylleucineExchange of GlycylphenylalaineExchange of GlyproExchange of GlycineExchange of Glycerol (Gall) (Gall_EX_gly[bdG]_[bd])
   Glycine [bdG] => Glycine [bd]

16423. Exchange of D-Glucose (Gall) (Gall_EX_glc_D[bdG]_[bd])
   D-Glucose [bdG] => D-Glucose [bd]

16424. Exchange of Keratan Sulfate IExchange of Keratan Sulfate I, Degradation Product 1Exchange of Keratan Sulfate Ii (Core 2-Linked)Exchange of Keratan Sulfate Ii (Core 4-Linked)Exchange of Kynurenic AcidExchange of Kalium (Gall) (Gall_EX_k[bdG]_[bd])
   Potassium [bdG] => Potassium [bd]

16425. Exchange of Keratan Sulfate IExchange of Keratan Sulfate I, Degradation Product 1Exchange of Keratan Sulfate Ii (Core 2-Linked)Exchange of Keratan Sulfate Ii (Core 4-Linked)Exchange of Kynurenic AcidExchange of Kalium (BileDuct) (BileDuct_EX_k[bd]_[luSI])
   Potassium [bd] => Potassium [luSI] Closed in the default model.

16426. Exchange of AMP (Gall) (Gall_EX_amp[bdG]_[bd])
   AMP [bdG] => AMP [bd]

16427. Exchange of Gal-GlcNac-Gal Globoside (Homo Sapiens)Exchange of (Gal)3 (Glc)1 (GlcNac)1 (LFuc)1 (Cer)1Exchange of (Gal)4 (Glc)1 (GlcNac)2 (LFuc)1 (Cer)1Exchange of (Gal)6 (Glc)1 (GlcNac)3 (LFuc)2 (Cer)1Exchange of Gal-Gal-Gal-Gal-Gal-Glc-Cer (Homo Sapiens)Exchange of D-Galactosyl-N-AcylsphingosineExchange of GalactosamineExchange of D-GalactoseExchange of GalactitolExchange of Galactosyl Glucosyl Ceramide (Gall) (Gall_EX_gal[bdG]_[bd])
   D-Galactose [bdG] => D-Galactose [bd]

16428. Exchange of Gal-GlcNac-Gal Globoside (Homo Sapiens)Exchange of (Gal)3 (Glc)1 (GlcNac)1 (LFuc)1 (Cer)1Exchange of (Gal)4 (Glc)1 (GlcNac)2 (LFuc)1 (Cer)1Exchange of (Gal)6 (Glc)1 (GlcNac)3 (LFuc)2 (Cer)1Exchange of Gal-Gal-Gal-Gal-Gal-Glc-Cer (Homo Sapiens)Exchange of D-Galactosyl-N-AcylsphingosineExchange of GalactosamineExchange of D-GalactoseExchange of GalactitolExchange of Galactosyl Glucosyl Ceramide (BileDuct) (BileDuct_EX_gal[bd]_[luSI])
   D-Galactose [bd] => D-Galactose [luSI] Closed in the default model.

16429. EX_ca24g(e) (Gall) (Gall_EX_ca2[bdG]_[bd])
   Calcium [bdG] => Calcium [bd]

16430. Exchange of 5-S-Cysteinyldopa (Gall) (Gall_EX_CE1261[bdG]_[bd])
   5-S-Cysteinyldopa [bdG] => 5-S-Cysteinyldopa [bd]

16431. Exchange of 5-S-Cysteinyldopa (BileDuct) (BileDuct_EX_CE1261[bd]_[luSI])
   5-S-Cysteinyldopa [bd] => 5-S-Cysteinyldopa [luSI] Closed in the default model.

16432. Exchange of 5-S-Glutathionyl-L-Dopa (Gall) (Gall_EX_CE5026[bdG]_[bd])
   5-S-Glutathionyl-L-Dopa [bdG] => 5-S-Glutathionyl-L-Dopa [bd]

16433. Exchange of 5-S-Glutathionyl-L-Dopa (BileDuct) (BileDuct_EX_CE5026[bd]_[luSI])
   5-S-Glutathionyl-L-Dopa [bd] => 5-S-Glutathionyl-L-Dopa [luSI] Closed in the default model.

16434. Exchange of 5-S-Cysteinylglycine Dopa (Gall) (Gall_EX_5cysgly34dhphe[bdG]_[bd])
   5-S-Cysteinylglycine Dopa [bdG] => 5-S-Cysteinylglycine Dopa [bd]

16435. Exchange of 5-S-Cysteinylglycine Dopa (BileDuct) (BileDuct_EX_5cysgly34dhphe[bd]_[luSI])
   5-S-Cysteinylglycine Dopa [bd] => 5-S-Cysteinylglycine Dopa [luSI] Closed in the default model.

16436. Exchange of L-Glutamate (Gall) (Gall_EX_glu_L[bdG]_[bd])
   L-Glutamic acid [bdG] => L-Glutamic acid [bd]

16437. Exchange of L-Glutamate (BileDuct) (BileDuct_EX_glu_L[bd]_[luSI])
   L-Glutamic acid [bd] => L-Glutamic acid [luSI] Closed in the default model.

16438. Exchange of Reduced Glutathione (Gall) (Gall_EX_gthrd[bdG]_[bd])
   Glutathione [bdG] => Glutathione [bd]

16439. Exchange of Reduced Glutathione (BileDuct) (BileDuct_EX_gthrd[bd]_[luSI])
   Glutathione [bd] => Glutathione [luSI] Closed in the default model.

16440. Exchange of HyaluronanExchange of Hyaluronan Biosynthesis, Precursor 1 (Gall) (Gall_EX_ha[bdG]_[bd])
   Hyaluronic acid [bdG] => Hyaluronic acid [bd]

16441. Exchange of HyaluronanExchange of Hyaluronan Biosynthesis, Precursor 1 (BileDuct) (BileDuct_EX_ha[bd]_[luSI])
   Hyaluronic acid [bd] => Hyaluronic acid [luSI] Closed in the default model.

16442. Exchange of Hyaluronan Biosynthesis, Precursor 1 (Gall) (Gall_EX_ha_pre1[bdG]_[bd])
   "Hyaluronan biosynthesis, precursor 1" [bdG] => "Hyaluronan biosynthesis, precursor 1" [bd]